Pathway: Sulfur metabolism - Salmonella enterica subsp. enterica serovar Bareilly
KEGG pathway seeb00920
Organism: Salmonella enterica subsp. enterica serovar Bareilly (Prokaryotes > Bacteria > Enterobacteria > Salmonella)
The steps and any description are KEGG's general ones. This genome's genes are matched to them by orthology.
Class: Metabolism > Energy metabolism

Assimilatory sulfate reduction, sulfate => H2S (module M00176, complete in this genome):
1) Sulfate <=> Adenylyl sulfate. ATP + Sulfate <=> Diphosphate + Adenylyl sulfate (R00529, EC 2.7.7.4). Catalysed by sulfate adenylyltransferase subunit 1: cysN (SEEB0189_005485); sulfate adenylyltransferase subunit 2: SEEB0189_005480.
2) Adenylyl sulfate => 3'-Phosphoadenylyl sulfate. ATP + Adenylyl sulfate <=> ADP + 3'-Phosphoadenylyl sulfate (R00509, EC 2.7.1.25). Catalysed by adenylylsulfate kinase: SEEB0189_005490.
3) 3'-Phosphoadenylyl sulfate => Sulfite. Thioredoxin + 3'-Phosphoadenylyl sulfate <=> Thioredoxin disulfide + Sulfite + Adenosine 3',5'-bisphosphate (R02021, EC 1.8.4.8). Catalysed by phosphoadenosine phosphosulfate reductase: SEEB0189_005425.
4) Sulfite <=> Hydrogen sulfide. Hydrogen sulfide + 3 NADP+ + 3 H2O <=> Sulfite + 3 NADPH + 3 H+ (R00858, EC 1.8.1.2). Catalysed by sulfite reductase (NADPH) flavoprotein alpha-component: cysJ (SEEB0189_005415); sulfite reductase (NADPH) hemoprotein beta-component: SEEB0189_005420; anaerobic sulfite reductase subunit C: SEEB0189_006800; anaerobic sulfite reductase subunit A: SEEB0189_006810; anaerobic sulfite reductase subunit B: SEEB0189_006805.

Cysteine biosynthesis, serine => cysteine (module M00021, complete in this genome):
1) L-Serine => O-Acetyl-L-serine. L-Serine + Acetyl-CoA <=> O-Acetyl-L-serine + CoA (R00586, EC 2.3.1.30). Catalysed by serine O-acetyltransferase: cysE (SEEB0189_001370).
2) O-Acetyl-L-serine + Hydrogen sulfide => L-Cysteine. O-Acetyl-L-serine + Hydrogen sulfide <=> L-Cysteine + Acetate (R00897, EC 2.5.1.47). Catalysed by cysteine synthase: SEEB0189_007415.

Further reactions:
3'-Phosphoadenylyl sulfate => Adenylyl sulfate. 3'-Phosphoadenylyl sulfate + H2O <=> Adenylyl sulfate + Orthophosphate (R00508, EC 3.1.3.7). Catalysed by 3'(2'), 5'-bisphosphate nucleotidase: SEEB0189_020355.
Sulfite <=> Hydrogen sulfide. Sulfite + 3 NADH + 3 H+ <=> Hydrogen sulfide + 3 NAD+ + 3 H2O (R10146). Catalysed by anaerobic sulfite reductase subunit C: SEEB0189_006800; anaerobic sulfite reductase subunit A: SEEB0189_006810; anaerobic sulfite reductase subunit B: SEEB0189_006805.
O-Succinyl-L-homoserine + Hydrogen sulfide => Succinate + L-Homocysteine. O-Succinyl-L-homoserine + Hydrogen sulfide <=> L-Homocysteine + Succinate (R01288, EC 2.5.1.48). Catalysed by cystathionine gamma-synthase: SEEB0189_021840.
Dimethyl sulfoxide => Dimethyl sulfide. Dimethyl sulfide + Menaquinone + H2O <=> Dimethyl sulfoxide + Menaquinol (R09501, EC 1.8.5.3). Catalysed by anaerobic dimethyl sulfoxide reductase subunit A: SEEB0189_014745, SEEB0189_020910; anaerobic dimethyl sulfoxide reductase subunit B: SEEB0189_012040, SEEB0189_014740, SEEB0189_020905; anaerobic dimethyl sulfoxide reductase subunit C: SEEB0189_014735, SEEB0189_020900.
Thiosulfate => Sulfite. Thiosulfate + Cyanide ion <=> Sulfite + Thiocyanate (R01931, EC 2.8.1.1). Catalysed by thiosulfate/3-mercaptopyruvate sulfurtransferase: SEEB0189_006885; thiosulfate sulfurtransferase: SEEB0189_002250; thiosulfate sulfurtransferase: SEEB0189_011075.
Thiosulfate <=> Hydrogen sulfide + Sulfite. Thiosulfate + Menaquinol <=> Sulfite + Hydrogen sulfide + Menaquinone (R10149, EC 1.8.5.5). Catalysed by thiosulfate reductase / polysulfide reductase chain A: SEEB0189_009140; thiosulfate reductase electron transport protein: SEEB0189_009145; thiosulfate reductase cytochrome b subunit: SEEB0189_009150.
Tetrathionate => Thiosulfate. Tetrathionate + 2 e- <=> 2 Thiosulfate (R10150). Catalysed by tetrathionate reductase subunit A: SEEB0189_012620; tetrathionate reductase subunit B: SEEB0189_012610; tetrathionate reductase subunit C: SEEB0189_012615.
L-Homoserine => O-Succinyl-L-homoserine. Succinyl-CoA + L-Homoserine <=> CoA + O-Succinyl-L-homoserine (R01777, EC 2.3.1.46). Catalysed by homoserine O-succinyltransferase/O-acetyltransferase: SEEB0189_021450.

Other genes on the map:
SEEB0189_007340: thiosulfate transporter subunit [K02048]
SEEB0189_022030: sulfate transporter subunit [K23163]
SEEB0189_007345: sulfate/thiosulfate transporter subunit [K02046]
cysW (SEEB0189_007350): sulfate/thiosulfate transporter permease subunit [K02047]
SEEB0189_007355: sulfate ABC transporter ATP-binding protein [K02045; EC 7.3.2.3]

Modules complete in this genome:
Cysteine biosynthesis, serine => cysteine (M00021)
Assimilatory sulfate reduction, sulfate => H2S (M00176)
